A KEGG organism pathway
Organism: Lachnospiraceae bacterium oral taxon 500 (Prokaryotes > Bacteria > Clostridia > unclassified Lachnospiraceae)
Genes are placed on KEGG's reference pathway by orthology. The organism may not use every step.

Reaction sequence 1
1. Oxaloacetate + Acetyl-CoA <=> Citrate. Citrate + CoA <=> Acetyl-CoA + H2O + Oxaloacetate (R00351, EC 2.3.3.1). Catalysed by citrate synthase: C3V36_06920.
2. Citrate <=> Isocitrate. Citrate <=> cis-Aconitate + H2O (R01325, EC 4.2.1.3). Catalysed by aconitate hydratase: acnA (C3V36_06925). Then: Isocitrate <=> cis-Aconitate + H2O (R01900, EC 4.2.1.3). Catalysed by aconitate hydratase: acnA. Alternatively: Citrate <=> Isocitrate (R01324, EC 4.2.1.3). Catalysed by aconitate hydratase: acnA.
3. Isocitrate <=> 2-Oxoglutarate. Isocitrate + NAD+ <=> 2-Oxoglutarate + CO2 + NADH + H+ (R00709, EC 1.1.1.41). Catalysed by isocitrate dehydrogenase (NAD+): C3V36_08735.

Reaction sequence 2 (genes listed for only part of it)
1. Acetyl-CoA + Oxaloacetate <=> Citrate. Reaction R00351 (C3V36_06920), as in step 1 of reaction sequence 1.
2. Citrate <=> Isocitrate. Reaction R01325 (acnA), as in step 2 of reaction sequence 1. Then: Reaction R01900 (acnA), as in step 2 of reaction sequence 1. Alternatively: Reaction R01324 (acnA), as in step 2 of reaction sequence 1.
3. Isocitrate <=> 2-Oxoglutarate. Reaction R00709 (C3V36_08735), as in step 3 of reaction sequence 1.
4. 2-Oxoglutarate + Enzyme N6-(lipoyl)lysine => [Dihydrolipoyllysine-residue succinyltransferase] S-succinyldihydrolipoyllysine. Reaction R00621 then R03316 or R01700. No gene is listed for this step.
5. [Dihydrolipoyllysine-residue succinyltransferase] S-succinyldihydrolipoyllysine <=> Succinyl-CoA + Enzyme N6-(dihydrolipoyl)lysine. Reaction R02570. No gene is listed for this step.
6. Enzyme N6-(dihydrolipoyl)lysine <=> Enzyme N6-(lipoyl)lysine. Enzyme N6-(dihydrolipoyl)lysine + NAD+ <=> Enzyme N6-(lipoyl)lysine + NADH + H+ (R07618, EC 1.8.1.4). Catalysed by dihydrolipoyl dehydrogenase: lpdA (C3V36_12945).
7. Succinyl-CoA <=> Succinate. Reaction R00405 or R00432 or R00727 or R10343. No gene is listed for this step.
8. Succinate <=> Fumarate. Quinone + Succinate <=> Hydroquinone + Fumarate (R02164, EC 1.3.5.1). Catalysed by succinate dehydrogenase flavoprotein subunit: C3V36_02520; succinate dehydrogenase iron-sulfur subunit: C3V36_02510.
9. Fumarate <=> (S)-Malate. (S)-Malate <=> Fumarate + H2O (R01082, EC 4.2.1.2). Catalysed by fumarate hydratase, class II: fumC (C3V36_04320).
10. (S)-Malate => Oxaloacetate. Reaction R00342 or R00361. No gene is listed for this step.

Further reactions
* Pyruvate <=> Acetyl-CoA. 2 Reduced ferredoxin + Acetyl-CoA + CO2 + 2 H+ <=> 2 Oxidized ferredoxin + Pyruvate + CoA (R01196, EC 1.2.7.1). Catalysed by pyruvate-ferredoxin/flavodoxin oxidoreductase: nifJ (C3V36_09275).

Name of this pathway: Citrate cycle (TCA cycle) - Lachnospiraceae bacterium oral taxon 500
KEGG pathway lbw00020
Class: Metabolism > Carbohydrate metabolism

The citrate cycle (TCA cycle, Krebs cycle) is an important aerobic pathway for the final steps of the oxidation of carbohydrates and fatty acids. The cycle starts with acetyl-CoA, the activated form of acetate, derived from glycolysis and pyruvate oxidation for carbohydrates and from beta oxidation of fatty acids. The two-carbon acetyl group in acetyl-CoA is transferred to the four-carbon compound of oxaloacetate to form the six-carbon compound of citrate. In a series of reactions two carbons in citrate are oxidized to CO2 and the reaction pathway supplies NADH for use in the oxidative phosphorylation and other metabolic processes. The pathway also supplies important precursor metabolites including 2-oxoglutarate. At the end of the cycle the remaining four-carbon part is transformed back to oxaloacetate. According to the genome sequence data, many organisms seem to lack genes for the full cycle, but contain genes for specific segments.

Modules complete in this genome
* Citrate cycle, first carbon oxidation, oxaloacetate => 2-oxoglutarate (M00010)
* Pyruvate oxidation, pyruvate => acetyl-CoA (M00307)
